AGORA2 Escherichia coli O103H2 str 12009: Propanoate metabolism
Organism: Escherichia coli O103H2 str 12009
18 reactions and 34 genes.

1. 2-Hydroxybutyrate:NAD+ Oxidoreductase, EC 1.1.1.27
   2-Hydroxybutyrate + NAD+ ⇌ 2-Oxobutanoate + H+ + NADH  (cytosol)
   Genes: ECO103_RS24205

2. 2-Oxobutanoate formate lyase, EC 2.3.1.54
   2-Oxobutanoate + CoA → Formate + Propanoyl-CoA  (cytosol)
   Genes: (ECO103_RS04600 or ECO103_RS20370 or ECO103_RS24920 or ECO103_RS05010) or ECO103_RS20370

3. 2-Methylcitrate Synthase, EC 2.3.3.5
   H2O + Oxaloacetate + Propanoyl-CoA → 2-methylcitrate(3-) + CoA + H+  (cytosol)
   Genes: (ECO103_RS01650 or WP_001285908.1) or ECO103_RS25240

4. 2-methylcitrate dehydratase, EC 4.2.1.79
   2-methylcitrate(3-) → (Z)-but-2-ene-1,2,3-tricarboxylate + H2O  (cytosol)
   Genes: ECO103_RS01655 or WP_001275861.1

5. 2-methylisocitrate dehydratase, EC 4.2.1.99
   (Z)-but-2-ene-1,2,3-tricarboxylate + H2O → (2S,3R)-3-hydroxybutane-1,2,3-tricarboxylate  (cytosol)

6. methylisocitrate lyase, EC 4.1.3.30
   (2S,3R)-3-hydroxybutane-1,2,3-tricarboxylate ⇌ Pyruvate + Succinate  (cytosol)
   Genes: WP_000052205.1 or ECO103_RS01645

7. Malonyl CoA pyruvate carboxytransferase
   Malonyl-CoA + Pyruvate ⇌ Acetyl-CoA + Oxaloacetate  (cytosol)
   Genes: ECO103_RS26755

8. S 2 Methyl 3 oxopropanoyl CoA pyruvate carboxyltransferase
   (S)-methylmalonyl-CoA(5-) + Pyruvate ⇌ Oxaloacetate + Propanoyl-CoA  (cytosol)
   Genes: ECO103_RS26755

9. Propanoyl-CoA:acetyl-CoA C-acyltransferase
   choloyl-CoA(4-) + Propanoyl-CoA ⇌ 3alpha,7alpha,12alpha-trihydroxy-24-oxo-5beta-cholestan-26-oyl-CoA(4-) + CoA  (cytosol)
   Genes: ECO103_RS01695 or WP_001342766.1

10. Phosphate acetyltransferase, EC 2.3.1.8
   phosphate + Propanoyl-CoA → CoA + Propanoyl phosphate  (cytosol)
   Genes: WP_000086725.1 or ECO103_RS14555 or WP_000582985.1

11. Propionate kinase, EC 2.7.2.1
   ADP + Propanoyl phosphate ⇌ ATP + Propionate  (cytosol)
   Genes: (ECO103_RS20375 or ECO103_RS14550 or WP_000095707.1) or (WP_001297162.1 or ECO103_RS20375) or (ECO103_RS20375 or WP_001297162.1)

12. Acetate Coenzyme A Ligase (ADP-Forming), EC 6.2.1.13
   ATP + CoA + Propionate → ADP + phosphate + Propanoyl-CoA  (cytosol)
   Genes: ECO103_RS01660 and (ECO103_RS25560 or WP_000078239.1)

13. Acetyl Coenzyme A Synthase (Propionate), EC 6.2.1.17
   ATP + CoA + Propionate → AMP + Propanoyl-CoA + Diphosphate  (cytosol)
   Genes: ECO103_RS01660

14. 3-Hydroxypropionate Dehydrogenase, EC 1.1.1.59
   3-hydroxypropionate + NAD+ ⇌ H+ + 3-oxopropanoate + NADH  (cytosol)
   Genes: ECO103_RS08795

15. 3-Oxopropanoate:NADP+ oxidoreductase (decarboxylating, CoA-acetylating)
   CoA + 3-oxopropanoate + NADP+ ⇌ H+ + Malonyl-CoA + NADPH  (cytosol)
   Genes: WP_001289165.1 or ECO103_RS21930 or WP_000799956.1

16. Acetoacetyl Coenzyme A:Acetate Coa-Transferase, EC 6.2.1.16
   Acetoacetate + ATP + CoA → Acetoacetyl-CoA + AMP + Diphosphate  (cytosol)
   Genes: (WP_001295492.1 or ECO103_RS10435) and unknown gene

17. Methylmalonyl-CoA mutase, EC 5.4.99.2
   Succinyl-CoA ⇌ (R)-methylmalonyl-CoA(5-)  (cytosol)
   Genes: ECO103_RS18390 or WP_000064227.1

18. methylmalonyl-CoA epimerase, EC 5.1.99.1
   (R)-methylmalonyl-CoA(5-) ⇌ (S)-methylmalonyl-CoA(5-)  (cytosol)
   Genes: WP_001323780.1

Genes: ECO103_RS24205, ECO103_RS08795, WP_001295492.1, ECO103_RS10435, ECO103_RS01660, ECO103_RS25560, WP_000078239.1, ECO103_RS26755, ECO103_RS01655, WP_001275861.1, WP_000052205.1, ECO103_RS01645, ECO103_RS01650, WP_001285908.1, ECO103_RS25240, WP_001323780.1, ECO103_RS18390, WP_000064227.1, WP_001289165.1, ECO103_RS21930, WP_000799956.1, ECO103_RS04600, ECO103_RS20370, ECO103_RS24920, ECO103_RS05010, ECO103_RS20375, ECO103_RS14550, WP_000095707.1, WP_001297162.1, ECO103_RS01695, WP_001342766.1, WP_000086725.1, ECO103_RS14555, WP_000582985.1